One subsystem of AGORA2 Salmonella enterica subsp enterica serovar Montevideo str SARB31, a genome-scale metabolic model of Salmonella enterica subsp enterica serovar Montevideo str SARB31, version 2.01: 4 reactions and 2 genes.

1. Coniferyl aldehyde:NADP oxidoreductase
   Coniferaldehyde + H2O + NADP+ <-> Ferulate + 2 H+ + NADPH  (cytosol)
   Genes: SEEM031_RS25305 or WP_000173208.1

2. Coniferyl aldehyde:NAD oxidoreductase
   Coniferaldehyde + H2O + NAD+ <-> Ferulate + 2 H+ + NADH  (cytosol)
   Genes: WP_000173208.1 or SEEM031_RS25305

3. sinapoyl aldehyde:NADP oxidoreductase
   H2O + NADP+ + Sinapaldehyde <-> 2 H+ + NADPH + Sinapate  (cytosol)
   Genes: SEEM031_RS25305 or WP_000173208.1

4. sinapoyl aldehyde:NAD oxidoreductase
   H2O + NAD+ + Sinapaldehyde <-> 2 H+ + NADH + Sinapate  (cytosol)
   Genes: SEEM031_RS25305 or WP_000173208.1

Genes: SEEM031_RS25305, WP_000173208.1

Subsystem: Phenylpropanoid biosynthesis